One subsystem of 253.52 (emmamglass/ProbioticsAndWomensHealth), a genome-scale metabolic model of Chryseobacterium indologenes: 3 reactions and 4 genes.
The model file names no subsystems; reactions are grouped by the subsystem or pathway that their identifiers have in BiGG, VMH, KEGG or MetaCyc, so a group may be only a fragment of its pathway.
Gene identifiers with a prefix, such as cio:CEQ15_06240, appear to be sequence matches in KEGG and can belong to other species.

1. Acylamide aminohydrolase, EC 3.5.1.4
   Benzamide + H2O => Benzoate + NH3  (cytosol)
   Genes: cio:CEQ15_06240 or lagg:B0E33_10030

2. vanillin:NAD oxidoreductase, EC 1.2.1.67
   Vanillin + H2O + NAD <=> Vanillate + NADH + 2 H+  (cytosol)
   Genes: phr:C6569_00880

3. rxn07541, EC 1.7.1.-
   o-Nitrobenzoate + 2 NADPH + 2 H+ <=> o-Hydroxylaminobenzoate + H2O + 2 NADP  (cytosol)
   Genes: ag:BAF56676

Subsystem: Aminobenzoate degradation